# Biosynthesis of amino acids - Oceanobacillus kimchii
KEGG pathway okm01230
Organism: Oceanobacillus kimchii (Prokaryotes > Bacteria > Bacilli > Oceanobacillus)
Derived from the reference map by orthology, which does not show that the pathway is active here.
Only part of this genome's gene assignments is listed here.
Class: Pathway map

Valine/isoleucine biosynthesis, pyruvate => valine / 2-oxobutanoate => isoleucine (module M00019, complete in this genome):
(1) Pyruvate => (S)-2-Acetolactate. (S)-2-Acetolactate + CO2 <=> 2 Pyruvate (R00226, EC 2.2.1.6). Catalysed by acetolactate synthase I/III small subunit: ilvN (ACN6MR_13465).
(2) (S)-2-Acetolactate <=> 3-Hydroxy-3-methyl-2-oxobutanoic acid (R05071, EC 1.1.1.86). Catalysed by ketol-acid reductoisomerase: ilvC (ACN6MR_13460).
(3) 3-Hydroxy-3-methyl-2-oxobutanoic acid => (R)-2,3-Dihydroxy-3-methylbutanoate. (R)-2,3-Dihydroxy-3-methylbutanoate + NADP+ <=> 3-Hydroxy-3-methyl-2-oxobutanoic acid + NADPH + H+ (R04440, EC 1.1.1.86). Catalysed by ketol-acid reductoisomerase: ilvC.
* Alternative to steps 2-3: (S)-2-Acetolactate => (R)-2,3-Dihydroxy-3-methylbutanoate. (R)-2,3-Dihydroxy-3-methylbutanoate + NADP+ <=> (S)-2-Acetolactate + NADPH + H+ (R04439, EC 1.1.1.86). Catalysed by ketol-acid reductoisomerase: ilvC.
(4) (R)-2,3-Dihydroxy-3-methylbutanoate => 3-Methyl-2-oxobutanoic acid. (R)-2,3-Dihydroxy-3-methylbutanoate <=> 3-Methyl-2-oxobutanoic acid + H2O (R04441, EC 4.2.1.9). Catalysed by dihydroxy-acid dehydratase: ilvD (ACN6MR_13475).
(5) 3-Methyl-2-oxobutanoic acid <=> L-Valine. Reaction R01214.
(6) New starting compound: 2-Oxobutanoate => (S)-2-Aceto-2-hydroxybutanoate. Pyruvate + 2-Oxobutanoate <=> (S)-2-Aceto-2-hydroxybutanoate + CO2 (R08648, EC 2.2.1.6). Catalysed by acetolactate synthase I/III small subunit: ilvN.
(7) (S)-2-Aceto-2-hydroxybutanoate <=> (R)-3-Hydroxy-3-methyl-2-oxopentanoate (R05069, EC 1.1.1.86). Catalysed by ketol-acid reductoisomerase: ilvC.
(8) (R)-3-Hydroxy-3-methyl-2-oxopentanoate => (R)-2,3-Dihydroxy-3-methylpentanoate. (R)-2,3-Dihydroxy-3-methylpentanoate + NADP+ <=> (R)-3-Hydroxy-3-methyl-2-oxopentanoate + NADPH + H+ (R05068, EC 1.1.1.86). Catalysed by ketol-acid reductoisomerase: ilvC.
(9) (R)-2,3-Dihydroxy-3-methylpentanoate => (S)-3-Methyl-2-oxopentanoic acid. (R)-2,3-Dihydroxy-3-methylpentanoate <=> (S)-3-Methyl-2-oxopentanoic acid + H2O (R05070, EC 4.2.1.9). Catalysed by dihydroxy-acid dehydratase: ilvD.
(10) (S)-3-Methyl-2-oxopentanoic acid <=> L-Isoleucine. Reaction R02199.

Lysine biosynthesis, acetyl-DAP pathway, aspartate => lysine (module M00525, complete in this genome):
(1) L-Aspartate => 4-Phospho-L-aspartate. Reaction R00480.
(2) 4-Phospho-L-aspartate => L-Aspartate 4-semialdehyde. L-Aspartate 4-semialdehyde + Orthophosphate + NADP+ <=> 4-Phospho-L-aspartate + NADPH + H+ (R02291, EC 1.2.1.11). Catalysed by aspartate-semialdehyde dehydrogenase: asd (ACN6MR_07975).
(3) L-Aspartate 4-semialdehyde => (2S,4S)-4-Hydroxy-2,3,4,5-tetrahydrodipicolinate. L-Aspartate 4-semialdehyde + Pyruvate <=> (2S,4S)-4-Hydroxy-2,3,4,5-tetrahydrodipicolinate + H2O (R10147, EC 4.3.3.7). Catalysed by 4-hydroxy-tetrahydrodipicolinate synthase: dapA (ACN6MR_08510), ACN6MR_14670.
(4) (2S,4S)-4-Hydroxy-2,3,4,5-tetrahydrodipicolinate => 2,3,4,5-Tetrahydrodipicolinate. 2,3,4,5-Tetrahydrodipicolinate + NAD+ + H2O <=> (2S,4S)-4-Hydroxy-2,3,4,5-tetrahydrodipicolinate + NADH + H+ (R04198, EC 1.17.1.8). Catalysed by 4-hydroxy-tetrahydrodipicolinate reductase: dapB (ACN6MR_08830). Alternatively: 2,3,4,5-Tetrahydrodipicolinate + NADP+ + H2O <=> (2S,4S)-4-Hydroxy-2,3,4,5-tetrahydrodipicolinate + NADPH + H+ (R04199, EC 1.17.1.8). Catalysed by 4-hydroxy-tetrahydrodipicolinate reductase: dapB.
(5) 2,3,4,5-Tetrahydrodipicolinate => N-Acetyl-L-2-amino-6-oxopimelate. 2,3,4,5-Tetrahydrodipicolinate + Acetyl-CoA + H2O <=> N-Acetyl-L-2-amino-6-oxopimelate + CoA (R04364, EC 2.3.1.89). Catalysed by tetrahydrodipicolinate N-acetyltransferase: dapD (ACN6MR_06955).
(6) N-Acetyl-L-2-amino-6-oxopimelate => N6-Acetyl-LL-2,6-diaminoheptanedioate. Reaction R04467.
(7) N6-Acetyl-LL-2,6-diaminoheptanedioate => LL-2,6-Diaminoheptanedioate. Reaction R02733.
(8) LL-2,6-Diaminoheptanedioate <=> meso-2,6-Diaminoheptanedioate (R02735, EC 5.1.1.7). Catalysed by diaminopimelate epimerase: dapF (ACN6MR_11870).
(9) meso-2,6-Diaminoheptanedioate => L-Lysine. meso-2,6-Diaminoheptanedioate <=> L-Lysine + CO2 (R00451, EC 4.1.1.20). Catalysed by diaminopimelate decarboxylase: lysA (ACN6MR_09155).

Histidine biosynthesis, PRPP => histidine (module M00026, complete in this genome):
(1) 5-Phospho-alpha-D-ribose 1-diphosphate => 1-(5-Phospho-D-ribosyl)-ATP. 1-(5-Phospho-D-ribosyl)-ATP + Diphosphate <=> ATP + 5-Phospho-alpha-D-ribose 1-diphosphate (R01071, EC 2.4.2.17). Catalysed by ATP phosphoribosyltransferase: hisG (ACN6MR_01900); ATP phosphoribosyltransferase regulatory subunit: hisZ (ACN6MR_01905).
(2) 1-(5-Phospho-D-ribosyl)-ATP => Phosphoribosyl-AMP. 1-(5-Phospho-D-ribosyl)-ATP + H2O <=> Phosphoribosyl-AMP + Diphosphate (R04035, EC 3.6.1.31). Catalysed by phosphoribosyl-AMP cyclohydrolase / phosphoribosyl-ATP pyrophosphohydrolase: hisIE (ACN6MR_01870).
(3) Phosphoribosyl-AMP => 5-(5-Phospho-D-ribosylaminoformimino)-1-(5-phosphoribosyl)-imidazole-4-carboxamide. Phosphoribosyl-AMP + H2O <=> 5-(5-Phospho-D-ribosylaminoformimino)-1-(5-phosphoribosyl)-imidazole-4-carboxamide (R04037, EC 3.5.4.19). Catalysed by phosphoribosyl-AMP cyclohydrolase / phosphoribosyl-ATP pyrophosphohydrolase: hisIE.
(4) 5-(5-Phospho-D-ribosylaminoformimino)-1-(5-phosphoribosyl)-imidazole-4-carboxamide => N-(5'-Phospho-D-1'-ribulosylformimino)-5-amino-1-(5''-phospho-D-ribosyl)-4-imidazolecarboxamide. Reaction R04640.
(5) N-(5'-Phospho-D-1'-ribulosylformimino)-5-amino-1-(5''-phospho-D-ribosyl)-4-imidazolecarboxamide => D-erythro-1-(Imidazol-4-yl)glycerol 3-phosphate. N-(5'-Phospho-D-1'-ribulosylformimino)-5-amino-1-(5''-phospho-D-ribosyl)-4-imidazolecarboxamide + L-Glutamine <=> D-erythro-1-(Imidazol-4-yl)glycerol 3-phosphate + 1-(5'-Phosphoribosyl)-5-amino-4-imidazolecarboxamide + L-Glutamate (R04558, EC 4.3.2.10). Catalysed by imidazole glycerol-phosphate synthase subunit HisF: hisF (ACN6MR_01875); imidazole glycerol-phosphate synthase subunit HisH: hisH (ACN6MR_01885).
(6) D-erythro-1-(Imidazol-4-yl)glycerol 3-phosphate => 3-(Imidazol-4-yl)-2-oxopropyl phosphate. Reaction R03457.
(7) 3-(Imidazol-4-yl)-2-oxopropyl phosphate => L-Histidinol phosphate. L-Histidinol phosphate + 2-Oxoglutarate <=> 3-(Imidazol-4-yl)-2-oxopropyl phosphate + L-Glutamate (R03243, EC 2.6.1.9). Catalysed by histidinol-phosphate aminotransferase: hisC (ACN6MR_01865), hisC (ACN6MR_08900).
(8) L-Histidinol phosphate => L-Histidinol. Reaction R03013.
(9) L-Histidinol => L-Histidinal. L-Histidinol + NAD+ <=> L-Histidinal + NADH + H+ (R03012, EC 1.1.1.23). Catalysed by histidinol dehydrogenase: hisD (ACN6MR_01895), hisD (ACN6MR_14835).
(10) L-Histidinal => L-Histidine. L-Histidinal + H2O + NAD+ <=> L-Histidine + NADH + H+ (R01163, EC 1.1.1.23). Catalysed by histidinol dehydrogenase: hisD.

Glycolysis, core module involving three-carbon compounds (module M00002, complete in this genome):
(1) Glycerone phosphate <=> D-Glyceraldehyde 3-phosphate. D-Glyceraldehyde 3-phosphate <=> Glycerone phosphate (R01015, EC 5.3.1.1). Catalysed by triosephosphate isomerase (TIM): tpiA (ACN6MR_12560).
(2) D-Glyceraldehyde 3-phosphate <=> 3-Phospho-D-glyceroyl phosphate. D-Glyceraldehyde 3-phosphate + Orthophosphate + NAD+ <=> 3-Phospho-D-glyceroyl phosphate + NADH + H+ (R01061, EC 1.2.1.12). Catalysed by glyceraldehyde 3-phosphate dehydrogenase (phosphorylating): gap (ACN6MR_12570).
(3) 3-Phospho-D-glyceroyl phosphate <=> 3-Phospho-D-glycerate. Reaction R01512.
(4) 3-Phospho-D-glycerate <=> 2-Phospho-D-glycerate. 2-Phospho-D-glycerate <=> 3-Phospho-D-glycerate (R01518, EC 5.4.2.12). Catalysed by 2,3-bisphosphoglycerate-independent phosphoglycerate mutase: gpmI (ACN6MR_12555).
(5) 2-Phospho-D-glycerate <=> Phosphoenolpyruvate. 2-Phospho-D-glycerate <=> Phosphoenolpyruvate + H2O (R00658, EC 4.2.1.11). Catalysed by enolase 1/2/3: eno (ACN6MR_12550).
(6) Phosphoenolpyruvate => Pyruvate. ATP + Pyruvate <=> ADP + Phosphoenolpyruvate (R00200, EC 2.7.1.40). Catalysed by pyruvate kinase: pyk (ACN6MR_10925).

Shikimate pathway, phosphoenolpyruvate + erythrose-4P => chorismate (module M00022, complete in this genome):
(1) Phosphoenolpyruvate + D-Erythrose 4-phosphate => 2-Dehydro-3-deoxy-D-arabino-heptonate 7-phosphate. Reaction R01826.
(2) 2-Dehydro-3-deoxy-D-arabino-heptonate 7-phosphate => 3-Dehydroquinate. 2-Dehydro-3-deoxy-D-arabino-heptonate 7-phosphate <=> 3-Dehydroquinate + Orthophosphate (R03083, EC 4.2.3.4). Catalysed by 3-dehydroquinate synthase: aroB (ACN6MR_08910).
(3) 3-Dehydroquinate => 3-Dehydroshikimate. 3-Dehydroquinate <=> 3-Dehydroshikimate + H2O (R03084, EC 4.2.1.10). Catalysed by 3-dehydroquinate dehydratase I: aroD (ACN6MR_01280).
(4) 3-Dehydroshikimate => Shikimate. Reaction R02413.
(5) Shikimate => Shikimate 3-phosphate. Reaction R02412.
(6) Shikimate 3-phosphate => 5-O-(1-Carboxyvinyl)-3-phosphoshikimate. Phosphoenolpyruvate + Shikimate 3-phosphate <=> Orthophosphate + 5-O-(1-Carboxyvinyl)-3-phosphoshikimate (R03460, EC 2.5.1.19). Catalysed by 3-phosphoshikimate 1-carboxyvinyltransferase: aroA (ACN6MR_08890).
(7) 5-O-(1-Carboxyvinyl)-3-phosphoshikimate => Chorismate. 5-O-(1-Carboxyvinyl)-3-phosphoshikimate <=> Chorismate + Orthophosphate (R01714, EC 4.2.3.5). Catalysed by chorismate synthase: aroC (ACN6MR_08915).

Formaldehyde assimilation, ribulose monophosphate pathway (module M00345, complete in this genome):
(1) D-Ribulose 5-phosphate + Formaldehyde <=> D-arabino-Hex-3-ulose 6-phosphate (R05338, EC 4.1.2.43). Catalysed by 3-hexulose-6-phosphate synthase: hxlA (ACN6MR_13780), hxlA (ACN6MR_14390).
(2) D-arabino-Hex-3-ulose 6-phosphate <=> D-Fructose 6-phosphate (R05339, EC 5.3.1.27). Catalysed by 6-phospho-3-hexuloisomerase: hxlB (ACN6MR_13815), hxlB (ACN6MR_14395).
(3) D-Fructose 6-phosphate <=> D-Fructose 1,6-bisphosphate. ATP + D-Fructose 6-phosphate <=> ADP + D-Fructose 1,6-bisphosphate (R00756, EC 2.7.1.11). Catalysed by 6-phosphofructokinase 1: pfkA (ACN6MR_10930).
(4) D-Fructose 1,6-bisphosphate <=> D-Glyceraldehyde 3-phosphate. D-Fructose 1,6-bisphosphate <=> Glycerone phosphate + D-Glyceraldehyde 3-phosphate (R01068, EC 4.1.2.13). Catalysed by fructose-bisphosphate aldolase, class II: fba (ACN6MR_15510).

Pentose phosphate pathway, non-oxidative phase, fructose-6P => ribose-5P (module M00007, complete in this genome):
(1) D-Fructose 6-phosphate + D-Glyceraldehyde 3-phosphate <=> D-Erythrose 4-phosphate + D-Xylulose 5-phosphate (R01067, EC 2.2.1.1). Catalysed by transketolase: tkt (ACN6MR_08325), tkt (ACN6MR_14790).
(2) D-Erythrose 4-phosphate + D-Fructose 6-phosphate <=> Sedoheptulose 7-phosphate + D-Glyceraldehyde 3-phosphate. Sedoheptulose 7-phosphate + D-Glyceraldehyde 3-phosphate <=> D-Erythrose 4-phosphate + D-Fructose 6-phosphate (R08575, EC 2.2.1.2). Catalysed by transaldolase: fsa (ACN6MR_15505).
(3) Sedoheptulose 7-phosphate + D-Glyceraldehyde 3-phosphate <=> D-Ribose 5-phosphate + D-Xylulose 5-phosphate (R01641, EC 2.2.1.1). Catalysed by transketolase: tkt.
(4) D-Xylulose 5-phosphate <=> D-Ribulose 5-phosphate. Reaction R01529.
(5) D-Ribulose 5-phosphate <=> D-Ribose 5-phosphate. D-Ribose 5-phosphate <=> D-Ribulose 5-phosphate (R01056, EC 5.3.1.6). Catalysed by ribose 5-phosphate isomerase A: rpiA (ACN6MR_13400), rpiA (ACN6MR_13790); ribose 5-phosphate isomerase B: rpiB (ACN6MR_10530).

Tryptophan biosynthesis, chorismate => tryptophan (module M00023, complete in this genome):
(1) Chorismate => Anthranilate. Chorismate + Ammonia <=> Anthranilate + Pyruvate + H2O (R00985, EC 4.1.3.27). Catalysed by anthranilate synthase component I: trpE (ACN6MR_01775). Alternatively: Chorismate + L-Glutamine <=> Anthranilate + Pyruvate + L-Glutamate (R00986, EC 4.1.3.27). Catalysed by anthranilate synthase component I: trpE.
(2) Anthranilate => N-(5-Phospho-D-ribosyl)anthranilate. Reaction R01073.
(3) N-(5-Phospho-D-ribosyl)anthranilate => 1-(2-Carboxyphenylamino)-1-deoxy-D-ribulose 5-phosphate. Reaction R03509.
(4) 1-(2-Carboxyphenylamino)-1-deoxy-D-ribulose 5-phosphate => Indoleglycerol phosphate. Reaction R03508.
(5) Indoleglycerol phosphate => L-Tryptophan. L-Serine + Indoleglycerol phosphate <=> L-Tryptophan + D-Glyceraldehyde 3-phosphate + H2O (R02722, EC 4.2.1.20). Catalysed by tryptophan synthase alpha chain: trpA (ACN6MR_01745).

Citrate cycle, first carbon oxidation, oxaloacetate => 2-oxoglutarate (module M00010, complete in this genome):
(1) Oxaloacetate + Acetyl-CoA => Citrate. Citrate + CoA <=> Acetyl-CoA + H2O + Oxaloacetate (R00351, EC 2.3.3.1, 2.3.3.5). Catalysed by citrate synthase: mmgD (ACN6MR_11435); 2-methylcitrate synthase: citZ (ACN6MR_10910).
(2) Citrate => Isocitrate. Citrate <=> cis-Aconitate + H2O (R01325, EC 4.2.1.3). Catalysed by aconitate hydratase A / 2-methylisocitrate dehydratase: acnA (ACN6MR_08370). Then: Isocitrate <=> cis-Aconitate + H2O (R01900, EC 4.2.1.3). Catalysed by aconitate hydratase A / 2-methylisocitrate dehydratase: acnA. Alternatively: Citrate <=> Isocitrate (R01324, EC 4.2.1.3). Catalysed by aconitate hydratase A / 2-methylisocitrate dehydratase: acnA.
(3) Isocitrate => 2-Oxoglutarate. Isocitrate + NADP+ <=> Oxalosuccinate + NADPH + H+ (R01899, EC 1.1.1.42). Catalysed by isocitrate dehydrogenase: icd (ACN6MR_10905). Then: Oxalosuccinate <=> 2-Oxoglutarate + CO2 (R00268, EC 1.1.1.42). Catalysed by isocitrate dehydrogenase: icd. Alternatively: Isocitrate + NADP+ <=> 2-Oxoglutarate + CO2 + NADPH + H+ (R00267, EC 1.1.1.42). Catalysed by isocitrate dehydrogenase: icd.

Cysteine biosynthesis, serine => cysteine (module M00021, complete in this genome):
(1) L-Serine => O-Acetyl-L-serine. L-Serine + Acetyl-CoA <=> O-Acetyl-L-serine + CoA (R00586, EC 2.3.1.30). Catalysed by serine O-acetyltransferase: cysE (ACN6MR_18835).
(2) O-Acetyl-L-serine + Hydrogen sulfide => L-Cysteine. O-Acetyl-L-serine + Hydrogen sulfide <=> L-Cysteine + Acetate (R00897, EC 2.5.1.47). Catalysed by cysteine synthase: cysK (ACN6MR_08480), cysK (ACN6MR_18690).

Phenylalanine biosynthesis, chorismate => phenylpyruvate => phenylalanine (module M00024, partly present):
(1) Chorismate <=> Prephenate (R01715, EC 5.4.99.5). Catalysed by chorismate mutase: aroH (ACN6MR_08905).
(2) Prephenate => Phenylpyruvate. Prephenate <=> Phenylpyruvate + H2O + CO2 (R01373, EC 4.2.1.51). Catalysed by prephenate dehydratase: pheA (ACN6MR_10235).
(3) Phenylpyruvate => L-Phenylalanine. L-Phenylalanine + 2-Oxoglutarate <=> Phenylpyruvate + L-Glutamate (R00694, EC 2.6.1.1, 2.6.1.9). Catalysed by aspartate aminotransferase: ACN6MR_08790; histidinol-phosphate aminotransferase: hisC.

Isoleucine biosynthesis, pyruvate => 2-oxobutanoate (module M00535, partly present):
(1) Pyruvate => (R)-2-Methylmalate. Reaction R07399.
(2) (R)-2-Methylmalate => 2-Methylmaleate. (R)-2-Methylmalate <=> 2-Methylmaleate + H2O (R03896, EC 4.2.1.35). Catalysed by 3-isopropylmalate/(R)-2-methylmalate dehydratase large subunit: leuC (ACN6MR_13445); 3-isopropylmalate/(R)-2-methylmalate dehydratase small subunit: leuD (ACN6MR_13440).
(3) 2-Methylmaleate => D-erythro-3-Methylmalate. 2-Methylmaleate + H2O <=> D-erythro-3-Methylmalate (R03898, EC 4.2.1.35). Catalysed by 3-isopropylmalate/(R)-2-methylmalate dehydratase large subunit: leuC; 3-isopropylmalate/(R)-2-methylmalate dehydratase small subunit: leuD.
(4) D-erythro-3-Methylmalate => 2-Oxobutanoate. 2-Oxobutanoate + CO2 + NADH + H+ <=> D-erythro-3-Methylmalate + NAD+ (R00994, EC 1.1.1.85). Catalysed by 3-isopropylmalate dehydrogenase: leuB (ACN6MR_13450).

Proline biosynthesis, glutamate => proline (module M00015, partly present):
(1) L-Glutamate => L-Glutamyl 5-phosphate. ATP + L-Glutamate <=> ADP + L-Glutamyl 5-phosphate (R00239, EC 2.7.2.11). Catalysed by glutamate 5-kinase: proB (ACN6MR_05010).
(2) L-Glutamyl 5-phosphate => L-Glutamate 5-semialdehyde. Reaction R03313.
(3) L-Glutamate 5-semialdehyde => (S)-1-Pyrroline-5-carboxylate. L-Glutamate 5-semialdehyde <=> (S)-1-Pyrroline-5-carboxylate + H2O (R03314). Non-enzymatic.
(4) (S)-1-Pyrroline-5-carboxylate => L-Proline. L-Proline + NADP+ <=> (S)-1-Pyrroline-5-carboxylate + NADPH + H+ (R01251, EC 1.5.1.2). Catalysed by pyrroline-5-carboxylate reductase: proC (ACN6MR_18340).

Further reactions:
* L-Homoserine => O-Succinyl-L-homoserine. Succinyl-CoA + L-Homoserine <=> CoA + O-Succinyl-L-homoserine (R01777, EC 2.3.1.46). Catalysed by homoserine O-succinyltransferase/O-acetyltransferase: metA (ACN6MR_01320).
* L-Homoserine => O-Phospho-L-homoserine. ATP + L-Homoserine <=> ADP + O-Phospho-L-homoserine (R01771, EC 2.7.1.39). Catalysed by homoserine kinase: thrB (ACN6MR_01485).
* N-Acetyl-L-glutamate => N-Acetyl-L-glutamate 5-phosphate. ATP + N-Acetyl-L-glutamate <=> ADP + N-Acetyl-L-glutamate 5-phosphate (R02649, EC 2.7.2.8). Catalysed by acetylglutamate kinase: argB (ACN6MR_05155).
* N-Acetyl-L-glutamate 5-phosphate => N-Acetyl-L-glutamate 5-semialdehyde. N-Acetyl-L-glutamate 5-semialdehyde + Orthophosphate + NADP+ <=> N-Acetyl-L-glutamate 5-phosphate + NADPH + H+ (R03443, EC 1.2.1.38). Catalysed by N-acetyl-gamma-glutamyl-phosphate reductase: argC (ACN6MR_05145).
* L-Threonine => 2-Oxobutanoate. L-Threonine <=> 2-Oxobutanoate + Ammonia (R00996, EC 4.3.1.19). Catalysed by threonine dehydratase: ilvA (ACN6MR_13435).
* L-Methionine => S-Adenosyl-L-methionine. Orthophosphate + Diphosphate + S-Adenosyl-L-methionine <=> ATP + L-Methionine + H2O (R00177, EC 2.5.1.6). Catalysed by S-adenosylmethionine synthetase: metK (ACN6MR_11680).
* S-Adenosyl-L-homocysteine => S-Ribosyl-L-homocysteine. S-Adenosyl-L-homocysteine + H2O <=> S-Ribosyl-L-homocysteine + Adenine (R00194, EC 3.2.2.9). Catalysed by adenosylhomocysteine nucleosidase: mtnN (ACN6MR_10025).
* Carbamoyl phosphate + L-Ornithine => L-Citrulline. Carbamoyl phosphate + L-Ornithine <=> Orthophosphate + L-Citrulline (R01398, EC 2.1.3.3). Catalysed by ornithine carbamoyltransferase: argF (ACN6MR_01440).
* 3-(4-Hydroxyphenyl)pyruvate => L-Tyrosine. L-Tyrosine + 2-Oxoglutarate <=> 3-(4-Hydroxyphenyl)pyruvate + L-Glutamate (R00734, EC 2.6.1.1, 2.6.1.9). Catalysed by aspartate aminotransferase: ACN6MR_08790; histidinol-phosphate aminotransferase: hisC.
* L-Arogenate => L-Phenylalanine. L-Arogenate <=> L-Phenylalanine + H2O + CO2 (R00691, EC 4.2.1.51). Catalysed by prephenate dehydratase: pheA.
* L-Aspartate 4-semialdehyde => L-2,4-Diaminobutanoate. L-Glutamate + L-Aspartate 4-semialdehyde <=> 2-Oxoglutarate + L-2,4-Diaminobutanoate (R06977, EC 2.6.1.76). Catalysed by diaminobutyrate-2-oxoglutarate transaminase: ectB (ACN6MR_01725).
* Pyruvate => Oxaloacetate. ATP + Pyruvate + HCO3- <=> ADP + Orthophosphate + Oxaloacetate (R00344, EC 6.4.1.1). Catalysed by pyruvate carboxylase: pyc (ACN6MR_07100).
* alpha-Isopropylmalate => (2R,3S)-3-Isopropylmalate. (2R,3S)-3-Isopropylmalate <=> alpha-Isopropylmalate (R10170, EC 4.2.1.33). Catalysed by 3-isopropylmalate/(R)-2-methylmalate dehydratase large subunit: leuC; 3-isopropylmalate/(R)-2-methylmalate dehydratase small subunit: leuD.
* (2R,3S)-3-Isopropylmalate => 4-Methyl-2-oxopentanoate. (2R,3S)-3-Isopropylmalate + NAD+ <=> 4-Methyl-2-oxopentanoate + CO2 + NADH + H+ (R10052, EC 1.1.1.85). Catalysed by 3-isopropylmalate dehydrogenase: leuB.
* L-Aspartate <=> Oxaloacetate. L-Aspartate + 2-Oxoglutarate <=> Oxaloacetate + L-Glutamate (R00355, EC 2.6.1.1). Catalysed by aspartate aminotransferase: ACN6MR_08790.
* L-Aspartate => L-Asparagine. ATP + L-Aspartate + L-Glutamine + H2O <=> AMP + Diphosphate + L-Asparagine + L-Glutamate (R00578, EC 6.3.5.4). Catalysed by asparagine synthase (glutamine-hydrolysing): asnB (ACN6MR_13395).
* L-Glutamate => L-Glutamine. ATP + L-Glutamate + Ammonia <=> ADP + Orthophosphate + L-Glutamine (R00253, EC 6.3.1.2). Catalysed by glutamine synthetase: glnA (ACN6MR_08185).
* L-Glutamine => L-Glutamate. 2 L-Glutamate + NADP+ <=> L-Glutamine + 2-Oxoglutarate + NADPH + H+ (R00114, EC 1.4.1.13). Catalysed by glutamate synthase (NADPH) large chain: gltB (ACN6MR_16000); glutamate synthase (NADPH) small chain: ACN6MR_14340.
* Glycine <=> L-Serine. 5,10-Methylenetetrahydrofolate + Glycine + H2O <=> Tetrahydrofolate + L-Serine (R00945, EC 2.1.2.1). Catalysed by glycine hydroxymethyltransferase: glyA (ACN6MR_15420).
* L-Serine => Pyruvate. L-Serine <=> Pyruvate + Ammonia (R00220, EC 4.3.1.19). Catalysed by threonine dehydratase: ilvA.
* (S)-1-Pyrroline-5-carboxylate => L-Proline. L-Proline + NAD+ <=> (S)-1-Pyrroline-5-carboxylate + NADH + H+ (R01248, EC 1.5.1.2). Catalysed by pyrroline-5-carboxylate reductase: proC.
* O-Phospho-L-serine => L-Cysteine. O-Phospho-L-serine + Hydrogen sulfide <=> L-Cysteine + Orthophosphate (R07274, EC 2.5.1.47). Catalysed by cysteine synthase: cysK.
* L-Histidinol => L-Histidine. L-Histidinol + 2 NAD+ + H2O <=> L-Histidine + 2 NADH + 2 H+ (R01158, EC 1.1.1.23). Catalysed by histidinol dehydrogenase: hisD.

Modules complete in this genome:
* Lysine biosynthesis, DAP aminotransferase pathway, aspartate => lysine (M00527)
* Valine/isoleucine biosynthesis, pyruvate => valine / 2-oxobutanoate => isoleucine (M00019)
* Cysteine biosynthesis, serine => cysteine (M00021)
* Shikimate pathway, phosphoenolpyruvate + erythrose-4P => chorismate (M00022)
* Tryptophan biosynthesis, chorismate => tryptophan (M00023)
* Histidine biosynthesis, PRPP => histidine (M00026)
* Ectoine biosynthesis, aspartate => ectoine (M00033)
* Formaldehyde assimilation, ribulose monophosphate pathway (M00345)
* Citrate cycle, first carbon oxidation, oxaloacetate => 2-oxoglutarate (M00010)
* Glycolysis, core module involving three-carbon compounds (M00002)
* Lysine biosynthesis, acetyl-DAP pathway, aspartate => lysine (M00525)
* Pentose phosphate pathway, non-oxidative phase, fructose-6P => ribose-5P (M00007)
* Isoleucine biosynthesis, threonine => 2-oxobutanoate => isoleucine (M00570)
* Pentose phosphate pathway, archaea, fructose-6P => ribose-5P (M00580)
* Leucine biosynthesis, 2-oxoisovalerate => 2-oxoisocaproate (M00432)
